Pathway: Metabolic pathways - Pantoea ananatis PA13 (part 7 of 10)
KEGG pathway paq01100
Organism: Pantoea ananatis PA13 (Prokaryotes > Bacteria > Enterobacteria > Pantoea)
Derived from the reference map by orthology, which does not show that the pathway is active here.

Further reactions:
* Acyl-carrier protein <=> Pantetheine 4'-phosphate. Acyl-carrier protein + H2O <=> Pantetheine 4'-phosphate + Apo-[acyl-carrier protein] (R01623, EC 3.1.4.14). Catalysed by acyl carrier protein phosphodiesterase: PAGR_g3244.
* Pantetheine 4'-phosphate <=> Dephospho-CoA. Dephospho-CoA + H2O <=> Pantetheine 4'-phosphate + AMP (R03036, EC 3.6.1.9). Catalysed by nucleoside triphosphate diphosphatase: PAGR_g0958.
* (S)-3-Hydroxybutanoyl-CoA <=> (R)-3-Hydroxybutanoyl-CoA (R03276, EC 5.1.2.3). Catalysed by 3-hydroxyacyl-CoA dehydrogenase / enoyl-CoA hydratase / 3-hydroxybutyryl-CoA epimerase: PAGR_g1334; 3-hydroxyacyl-CoA dehydrogenase / enoyl-CoA hydratase / 3-hydroxybutyryl-CoA epimerase / enoyl-CoA isomerase: PAGR_g4077.
* 3-Oxopropanoate <=> beta-Alanine. beta-Alanine + 2-Oxoglutarate <=> 3-Oxopropanoate + L-Glutamate (R00908, EC 2.6.1.19). Catalysed by 4-aminobutyrate aminotransferase: PAGR_g1381; 4-aminobutyrate aminotransferase / (S)-3-amino-2-methylpropionate transaminase / 5-aminovalerate transaminase: PAGR_g1624.
* Propanoyl-CoA <=> Propanoyl phosphate. Propanoyl-CoA + Orthophosphate <=> Propanoyl phosphate + CoA (R00921, EC 2.3.1.8). Catalysed by phosphate acetyltransferase: PAGR_g1384.
* Propanoyl-CoA <=> 2-Methylacetoacetyl-CoA. Propanoyl-CoA + Acetyl-CoA <=> CoA + 2-Methylacetoacetyl-CoA (R00927, EC 2.3.1.16). Catalysed by acetyl-CoA acyltransferase: PAGR_g1333, PAGR_g4078.
* 2,5-Dichloro-4-oxohex-2-enedioate <=> 2,5-Dichloro-carboxymethylenebut-2-en-4-olide. 2,5-Dichloro-carboxymethylenebut-2-en-4-olide + H2O <=> 2,5-Dichloro-4-oxohex-2-enedioate (R06835, EC 3.1.1.45). Catalysed by carboxymethylenebutenolidase: PAGR_g4091.
* Fumarate <=> L-Aspartate. L-Aspartate <=> Fumarate + Ammonia (R00490, EC 4.3.1.1). Catalysed by aspartate ammonia-lyase: PAGR_g3779.
* L-Glutamate <=> L-Glutamine. L-Glutamine + H2O <=> L-Glutamate + Ammonia (R00256, EC 3.5.1.2, 6.3.5.5). Catalysed by glutaminase: PAGR_p219; carbamoyl-phosphate synthase large subunit: PAGR_g3523; carbamoyl-phosphate synthase small subunit: PAGR_g3524.
* 2-Oxoglutaramate <=> 2-Oxoglutarate. 2-Oxoglutaramate + H2O <=> 2-Oxoglutarate + Ammonia (R00269, EC 3.5.1.3). Catalysed by omega-amidase: PAGR_g3331.
* L-Glutamate <=> D-Glutamate (R00260, EC 5.1.1.3). Catalysed by glutamate racemase: PAGR_g0200.
* 2-Oxoglutarate <=> L-Glutamate. 2 L-Glutamate + NADP+ <=> L-Glutamine + 2-Oxoglutarate + NADPH + H+ (R00114, EC 1.4.1.13). Catalysed by glutamate synthase (NADPH) large chain: PAGR_g3759.
* L-Glutamate <=> (S)-1-Pyrroline-5-carboxylate. (S)-1-Pyrroline-5-carboxylate + NAD+ + 2 H2O <=> L-Glutamate + NADH + H+ (R00707, EC 1.2.1.88). Catalysed by RHH-type transcriptional regulator, proline utilization regulon repressor / proline dehydrogenase / delta 1-pyrroline-5-carboxylate dehydrogenase: PAGR_g1784.
* 2-Oxoglutarate <=> L-Glutamate. L-Glutamate + NAD+ + H2O <=> 2-Oxoglutarate + Ammonia + NADH + H+ (R00243, EC 1.4.1.3). Catalysed by glutamate dehydrogenase (NAD(P)+): PAGR_p055.
* 2-Hydroxy-3-oxopropanoate <=> 2-Dehydro-3-deoxy-D-glucarate. 2-Hydroxy-3-oxopropanoate + Pyruvate <=> 2-Dehydro-3-deoxy-D-glucarate (R03277, EC 4.1.2.20). Catalysed by 2-dehydro-3-deoxyglucarate aldolase: PAGR_g0952.
* Glyoxylate <=> Glycolate. Glycolate + NADP+ <=> Glyoxylate + NADPH + H+ (R00465, EC 1.1.1.79). Catalysed by glyoxylate/hydroxypyruvate/2-ketogluconate reductase: PAGR_g0013; glyoxylate/hydroxypyruvate reductase: PAGR_g1622, PAGR_g2589.
* (4R)-4-Hydroxy-2-oxoglutarate <=> L-erythro-4-Hydroxyglutamate. L-erythro-4-Hydroxyglutamate + 2-Oxoglutarate <=> (4R)-4-Hydroxy-2-oxoglutarate + L-Glutamate (R05052, EC 2.6.1.1). Catalysed by aspartate aminotransferase: PAGR_g2778.
* L-erythro-4-Hydroxyglutamate <=> L-1-Pyrroline-3-hydroxy-5-carboxylate. L-1-Pyrroline-3-hydroxy-5-carboxylate + NAD+ + 2 H2O <=> L-erythro-4-Hydroxyglutamate + NADH + H+ (R04444, EC 1.2.1.88). Catalysed by RHH-type transcriptional regulator, proline utilization regulon repressor / proline dehydrogenase / delta 1-pyrroline-5-carboxylate dehydrogenase: PAGR_g1784.
* L-erythro-4-Hydroxyglutamate <=> L-1-Pyrroline-3-hydroxy-5-carboxylate. L-1-Pyrroline-3-hydroxy-5-carboxylate + NADP+ + 2 H2O <=> L-erythro-4-Hydroxyglutamate + NADPH + H+ (R04445, EC 1.2.1.88). Catalysed by RHH-type transcriptional regulator, proline utilization regulon repressor / proline dehydrogenase / delta 1-pyrroline-5-carboxylate dehydrogenase: PAGR_g1784.
* L-erythro-4-Hydroxyglutamate <=> L-4-Hydroxyglutamate semialdehyde. L-erythro-4-Hydroxyglutamate + NADH + H+ <=> L-4-Hydroxyglutamate semialdehyde + NAD+ + H2O (R05051, EC 1.2.1.88). Catalysed by RHH-type transcriptional regulator, proline utilization regulon repressor / proline dehydrogenase / delta 1-pyrroline-5-carboxylate dehydrogenase: PAGR_g1784.
* Glycolaldehyde <=> Glycolate. Glycolaldehyde + NAD+ + H2O <=> Glycolate + NADH + H+ (R01333, EC 1.2.1.21). Catalysed by lactaldehyde dehydrogenase / glycolaldehyde dehydrogenase: PAGR_g1587.
* Pyridoxine <=> Pyridoxine phosphate. ATP + Pyridoxine <=> ADP + Pyridoxine phosphate (R01909, EC 2.7.1.35). Catalysed by pyridoxine kinase: PAGR_g2334.
* Glycine <=> L-Threonine. L-Threonine <=> Glycine + Acetaldehyde (R00751, EC 4.1.2.48). Catalysed by threonine aldolase: PAGR_g2819.
* L-Threonine <=> L-2-Amino-3-oxobutanoic acid. L-Threonine + NAD+ <=> L-2-Amino-3-oxobutanoic acid + NADH + H+ (R01465, EC 1.1.1.103). Catalysed by threonine 3-dehydrogenase: PAGR_g0149.
* Carbamoyl phosphate + Oxamate <=> Oxalureate. Carbamoyl phosphate + Oxamate <=> Orthophosphate + Oxalureate (R02937, EC 2.1.3.5). Catalysed by oxamate carbamoyltransferase: PAGR_g3344.
* Pyruvate <=> (S)-Lactate. (S)-Lactate + 2 Ferricytochrome c <=> Pyruvate + 2 Ferrocytochrome c + 2 H+ (R00196, EC 1.1.2.3). Catalysed by L-lactate dehydrogenase (cytochrome): PAGR_g3280.
* Acetate <=> Acetyl adenylate. ATP + Acetate <=> Diphosphate + Acetyl adenylate (R00316, EC 6.2.1.1). Catalysed by acetyl-CoA synthetase: PAGR_g3983.
* Acetyl adenylate <=> Acetyl-CoA. Acetyl adenylate + CoA <=> AMP + Acetyl-CoA (R00236, EC 6.2.1.1). Catalysed by acetyl-CoA synthetase: PAGR_g3983.
* Acetaldehyde <=> Acetate. Acetaldehyde + NAD+ + H2O <=> Acetate + NADH + H+ (R00710, EC 1.2.1.3). Catalysed by aldehyde dehydrogenase (NAD+): PAGR_g1613, PAGR_g2167.
* Acetaldehyde <=> Acetate. Acetaldehyde + NADP+ + H2O <=> Acetate + NADPH + H+ (R00711, EC 1.2.1.-). Catalysed by aldehyde dehydrogenase: PAGR_g2582, PAGR_g3222.
* Methylphosphonate <=> alpha-D-Ribose 1-methylphosphonate 5-triphosphate. ATP + Methylphosphonate <=> alpha-D-Ribose 1-methylphosphonate 5-triphosphate + Adenine (R10185, EC 2.7.8.37). Catalysed by alpha-D-ribose 1-methylphosphonate 5-triphosphate synthase subunit PhnL: PAGR_g1635; alpha-D-ribose 1-methylphosphonate 5-triphosphate synthase subunit PhnI: PAGR_g1632; alpha-D-ribose 1-methylphosphonate 5-triphosphate synthase subunit PhnH: PAGR_g1631; alpha-D-ribose 1-methylphosphonate 5-triphosphate synthase subunit PhnG: PAGR_g1630.
* alpha-D-Ribose 1-methylphosphonate 5-triphosphate <=> alpha-D-Ribose 1-methylphosphonate 5-phosphate. alpha-D-Ribose 1-methylphosphonate 5-triphosphate + H2O <=> alpha-D-Ribose 1-methylphosphonate 5-phosphate + Diphosphate (R10186, EC 3.6.1.63). Catalysed by alpha-D-ribose 1-methylphosphonate 5-triphosphate diphosphatase: PAGR_g1636.
* alpha-D-Ribose 1-methylphosphonate 5-phosphate <=> alpha-D-Ribose 1,2-cyclic phosphate 5-phosphate. alpha-D-Ribose 1-methylphosphonate 5-phosphate + S-Adenosyl-L-methionine + Reduced acceptor <=> alpha-D-Ribose 1,2-cyclic phosphate 5-phosphate + Methane + L-Methionine + 5'-Deoxyadenosine + Acceptor (R10204, EC 4.7.1.1). Catalysed by alpha-D-ribose 1-methylphosphonate 5-phosphate C-P lyase: PAGR_g1633.
* alpha-D-Ribose 1,2-cyclic phosphate 5-phosphate <=> D-Ribose 1,5-bisphosphate. alpha-D-Ribose 1,2-cyclic phosphate 5-phosphate + H2O <=> D-Ribose 1,5-bisphosphate (R10205, EC 3.1.4.55). Catalysed by phosphoribosyl 1,2-cyclic phosphate phosphodiesterase: PAGR_g1638.
* D-Ribose 1,5-bisphosphate <=> 5-Phospho-alpha-D-ribose 1-diphosphate. D-Ribose 1,5-bisphosphate + ATP <=> 5-Phospho-alpha-D-ribose 1-diphosphate + ADP (R06836, EC 2.7.4.23). Catalysed by ribose 1,5-bisphosphokinase: PAGR_g1637.
* (R)-Lactate <=> Methylglyoxal. (R)-Lactate <=> Methylglyoxal + H2O (R09796, EC 4.2.1.130). Catalysed by D-lactate dehydratase / protein deglycase: PAGR_g2345.
* Methylglyoxal <=> Pyruvate. Methylglyoxal + NAD+ + H2O <=> Pyruvate + NADH + H+ (R00203, EC 1.2.1.22). Catalysed by lactaldehyde dehydrogenase / glycolaldehyde dehydrogenase: PAGR_g1587.
* Acetyl phosphate <=> Acetate. Acetyl phosphate + H2O <=> Acetate + Orthophosphate (R00317, EC 3.6.1.7). Catalysed by acylphosphatase: PAGR_g2743.
* Pyruvate <=> Acetyl-CoA. Pyruvate + CoA + NAD+ <=> Acetyl-CoA + CO2 + NADH + H+ (R00209, EC 1.2.1.104). Catalysed by pyruvate dehydrogenase E1 component: PAGR_g3455; dihydrolipoyl dehydrogenase: PAGR_g3453; pyruvate dehydrogenase E2 component (dihydrolipoyllysine-residue acetyltransferase): PAGR_g3454.
* Pyruvate <=> Acetyl-CoA. Acetyl-CoA + Formate <=> CoA + Pyruvate (R00212, EC 2.3.1.54). Catalysed by formate C-acetyltransferase: PAGR_g2800.
* Pyruvate <=> (R)-Lactate. (R)-Lactate + NAD+ <=> Pyruvate + NADH + H+ (R00704, EC 1.1.1.28). Catalysed by D-lactate dehydrogenase (quinone): PAGR_g2912; D-lactate dehydrogenase: PAGR_g2095.
* Pyruvate <=> L-Cysteine. L-Cysteine + H2O <=> Hydrogen sulfide + Pyruvate + Ammonia (R00782, EC 4.4.1.13). Catalysed by cysteine-S-conjugate beta-lyase: PAGR_g0727.
* L-Cystine <=> Thiocysteine. L-Cystine + H2O <=> Pyruvate + Ammonia + Thiocysteine (R02408, EC 4.4.1.13). Catalysed by cysteine-S-conjugate beta-lyase: PAGR_g0727.
* L-Cysteate <=> 3-Sulfopyruvate. L-Cysteate + 2-Oxoglutarate <=> 3-Sulfopyruvate + L-Glutamate (R02433, EC 2.6.1.1). Catalysed by aspartate aminotransferase: PAGR_g2778.
* D-Alanine <=> D-Alanyl-D-alanine. ATP + 2 D-Alanine <=> ADP + Orthophosphate + D-Alanyl-D-alanine (R01150, EC 6.3.2.4). Catalysed by D-alanine-D-alanine ligase: PAGR_g0591, PAGR_g3477.
* Pyruvate <=> Mercaptopyruvate. Mercaptopyruvate + Thioredoxin <=> Hydrogen sulfide + Pyruvate + Thioredoxin disulfide (R03105, EC 2.8.1.2). Catalysed by thiosulfate/3-mercaptopyruvate sulfurtransferase: PAGR_g1161.
* L-Cysteine <=> D-Cysteine (R00903, EC 5.1.1.10). Catalysed by amino-acid racemase: PAGR_p163.
* D-Cysteine <=> Pyruvate. D-Cysteine + H2O <=> Hydrogen sulfide + Ammonia + Pyruvate (R01874, EC 4.4.1.15). Catalysed by D-cysteine desulfhydrase: PAGR_g1776.
* Pyruvate <=> Acetate. Pyruvate + Ubiquinone + H2O <=> Acetate + Ubiquinol + CO2 (R03145, EC 1.2.5.1). Catalysed by pyruvate dehydrogenase (quinone): PAGR_g2818.
* 3-Sulfinylpyruvate <=> 3-Sulfino-L-alanine. 3-Sulfino-L-alanine + 2-Oxoglutarate <=> 3-Sulfinylpyruvate + L-Glutamate (R02619, EC 2.6.1.1). Catalysed by aspartate aminotransferase: PAGR_g2778.
* L-Cysteine + [Enzyme]-cysteine <=> [Enzyme]-S-sulfanylcysteine. [Enzyme]-cysteine + L-Cysteine <=> [Enzyme]-S-sulfanylcysteine + L-Alanine (R07460, EC 2.8.1.7). Catalysed by cysteine desulfurase: PAGR_g1158.
* Pyruvate <=> (R)-Lactate. (R)-Lactate + Quinone <=> Pyruvate + Hydroquinone (R11591, EC 1.1.5.12). Catalysed by D-lactate dehydrogenase (quinone): PAGR_g2912.
* Mercaptopyruvate <=> L-Cysteine. L-Cysteine + 2-Oxoglutarate <=> Mercaptopyruvate + Glutamate (R00896, EC 2.6.1.1). Catalysed by aspartate aminotransferase: PAGR_g2778.
* Phosphoenolpyruvate <=> Pyruvate. Nucleoside triphosphate + Pyruvate <=> NDP + Phosphoenolpyruvate (R02320, EC 2.7.1.40). Catalysed by pyruvate kinase: PAGR_g1902, PAGR_g2386.
* Oxaloacetate <=> L-Aspartate. L-Aspartate + H2O + Oxygen <=> Oxaloacetate + Ammonia + Hydrogen peroxide (R00357, EC 1.4.3.16). Catalysed by L-aspartate oxidase: PAGR_g1124.
* Glyoxylate <=> Glycolate. Glycolate + NAD+ <=> Glyoxylate + NADH + H+ (R00717, EC 1.1.1.29). Catalysed by glycerate dehydrogenase: PAGR_p220.
* 2-Oxoglutarate <=> Succinyl-CoA. 2-Oxoglutarate + CoA + NAD+ <=> Succinyl-CoA + CO2 + NADH + H+ (R08549, EC 1.2.1.105). Catalysed by 2-oxoglutarate dehydrogenase E1 component: PAGR_g2984; dihydrolipoyl dehydrogenase: PAGR_g3453; 2-oxoglutarate dehydrogenase E2 component (dihydrolipoamide succinyltransferase): PAGR_g2983.
* D-Glutamate <=> D-Glutamine. D-Glutamine + H2O <=> D-Glutamate + Ammonia (R01579, EC 3.5.1.2). Catalysed by glutaminase: PAGR_p219.
* L-Glutamine <=> D-Glutamine (R00579, EC 5.1.1.10). Catalysed by amino-acid racemase: PAGR_p163.
* Long-chain acyl-[acyl-carrier protein] <=> 5'-Methylthioadenosine. Acyl-[acyl-carrier protein] + S-Adenosyl-L-methionine <=> Acyl-carrier protein + 5'-Methylthioadenosine + N-Acyl-L-homoserine lactone (R08940, EC 2.3.1.184). Catalysed by acyl homoserine lactone synthase: PAGR_g2730; acyl homoserine lactone synthase: PAGR_g2152.
* 4-Hydroxybutanoic acid <=> Succinate semialdehyde. 4-Hydroxybutanoic acid + NAD+ <=> Succinate semialdehyde + NADH + H+ (R01644, EC 1.1.1.61). Catalysed by 4-hydroxybutyrate dehydrogenase / sulfolactaldehyde 3-reductase: PAGR_g0536.
* 2-Methylprop-2-enoyl-CoA <=> (S)-3-Hydroxyisobutyryl-CoA. 2-Methylprop-2-enoyl-CoA + H2O <=> (S)-3-Hydroxyisobutyryl-CoA (R04224, EC 4.2.1.17). Catalysed by 3-hydroxyacyl-CoA dehydrogenase / enoyl-CoA hydratase / 3-hydroxybutyryl-CoA epimerase: PAGR_g1334; 3-hydroxyacyl-CoA dehydrogenase / enoyl-CoA hydratase / 3-hydroxybutyryl-CoA epimerase / enoyl-CoA isomerase: PAGR_g4077.
* (S)-3-Hydroxyisobutyrate <=> (S)-Methylmalonate semialdehyde. (S)-3-Hydroxyisobutyrate + NAD+ <=> (S)-Methylmalonate semialdehyde + NADH + H+ (R05066, EC 1.1.1.31). Catalysed by 3-hydroxyisobutyrate dehydrogenase: PAGR_g2258.
* (S)-Methylmalonate semialdehyde <=> Propanoyl-CoA. (S)-Methylmalonate semialdehyde + CoA + NAD+ <=> Propanoyl-CoA + CO2 + NADH + H+ (R00935, EC 1.2.1.27). Catalysed by malonate-semialdehyde dehydrogenase (acetylating) / methylmalonate-semialdehyde dehydrogenase: PAGR_g0292.
* (S)-Methylmalonate semialdehyde <=> Methylmalonate. (S)-Methylmalonate semialdehyde + NAD+ + H2O <=> Methylmalonate + NADH + H+ (R03869, EC 1.2.1.3). Catalysed by aldehyde dehydrogenase (NAD+): PAGR_g1613, PAGR_g2167.
* (S)-Methylmalonate semialdehyde <=> L-3-Aminoisobutanoate. L-3-Aminoisobutanoate + 2-Oxoglutarate <=> (S)-Methylmalonate semialdehyde + L-Glutamate (R04188, EC 2.6.1.22). Catalysed by 4-aminobutyrate aminotransferase / (S)-3-amino-2-methylpropionate transaminase / 5-aminovalerate transaminase: PAGR_g1624.
* (9Z,12Z,15Z)-Octadecatrienoic acid <=> Phosphatidylcholine. Phosphatidylcholine + H2O <=> 1-Acyl-sn-glycero-3-phosphocholine + (9Z,12Z,15Z)-Octadecatrienoic acid (R07859, EC 3.1.1.4). Catalysed by phospholipase A1/A2: PAGR_g4102.
* (9Z,12Z,15Z)-Octadecatrienoic acid <=> Phosphatidylcholine. Phosphatidylcholine + H2O <=> 2-Acyl-sn-glycero-3-phosphocholine + (9Z,12Z,15Z)-Octadecatrienoic acid (R07860, EC 3.1.1.32). Catalysed by phospholipase A1/A2: PAGR_g4102.
* D-Phenylalanine <=> Phenylpyruvate. D-Phenylalanine + H2O + Quinone <=> Phenylpyruvate + Ammonia + Hydroquinone (R01374, EC 1.4.5.1). Catalysed by D-amino-acid dehydrogenase: PAGR_g0271, PAGR_g1974.
* L-Phenylalanine <=> N-Acetyl-L-phenylalanine. Acetyl-CoA + L-Phenylalanine <=> CoA + N-Acetyl-L-phenylalanine (R00693, EC 2.3.1.53). Catalysed by L-phenylalanine/L-methionine N-acetyltransferase: PAGR_g0240, PAGR_g0326.
* L-Phenylalanine <=> 2-Phenylacetamide. L-Phenylalanine + Oxygen <=> 2-Phenylacetamide + CO2 (R00698, EC 1.11.1.21). Catalysed by catalase-peroxidase: PAGR_g3332.
* Mandelonitrile <=> Prunasin. Prunasin + H2O <=> Mandelonitrile + D-Glucose (R02558, EC 3.2.1.21). Catalysed by beta-glucosidase: PAGR_g2911.
* Prunasin <=> Amygdalin. Prunasin + D-Glucose <=> Amygdalin + H2O (R02985, EC 3.2.1.21). Catalysed by beta-glucosidase: PAGR_g2911.
* Quercetin <=> Isoquercitrin. Isoquercitrin + H2O <=> Quercetin + beta-D-Glucose (R13065, EC 3.2.1.21). Catalysed by beta-glucosidase: PAGR_g2911.
* 4-Coumaryl alcohol <=> p-Hydroxyphenyl lignin (R04007, EC 1.11.1.21). Catalysed by catalase-peroxidase: PAGR_g3332.
* Coniferyl alcohol <=> Guaiacyl lignin (R02596, EC 1.11.1.21). Catalysed by catalase-peroxidase: PAGR_g3332.
* Sinapyl alcohol <=> Syringyl lignin (R03919, EC 1.11.1.21). Catalysed by catalase-peroxidase: PAGR_g3332.
* Itaconate <=> Itaconyl-CoA. ATP + Itaconate + CoA <=> ADP + Orthophosphate + Itaconyl-CoA (R02404, EC 6.2.1.5). Catalysed by succinyl-CoA synthetase alpha subunit: PAGR_g2981; succinyl-CoA synthetase beta subunit: PAGR_g2982.
* Glycerone phosphate <=> Methylglyoxal. Glycerone phosphate <=> Methylglyoxal + Orthophosphate (R01016, EC 4.2.3.3). Catalysed by methylglyoxal synthase: PAGR_g2748.
* 2-Deoxy-5-keto-D-gluconic acid 6-phosphate <=> 2-Deoxy-5-keto-D-gluconic acid. 2-Deoxy-5-keto-D-gluconic acid + ATP <=> 2-Deoxy-5-keto-D-gluconic acid 6-phosphate + ADP (R05661, EC 2.7.1.92). Catalysed by 5-dehydro-2-deoxygluconokinase: PAGR_g0300.
* D-Ribulose 5-phosphate <=> D-Ribulose. ATP + D-Ribulose <=> ADP + D-Ribulose 5-phosphate (R01526, EC 2.7.1.16). Catalysed by L-ribulokinase: PAGR_g2286.
* GTP <=> GMP. GTP + H2O <=> GMP + Diphosphate (R00426, EC 3.6.1.9). Catalysed by nucleoside triphosphate diphosphatase: PAGR_g0958.
* GTP <=> Guanosine 3'-diphosphate 5'-triphosphate. ATP + GTP <=> AMP + Guanosine 3'-diphosphate 5'-triphosphate (R00429, EC 2.7.6.5). Catalysed by GTP pyrophosphokinase: PAGR_g0957; GTP diphosphokinase / guanosine-3',5'-bis(diphosphate) 3'-diphosphatase: PAGR_g0110.
* Guanosine 3'-diphosphate 5'-triphosphate <=> Guanosine 3',5'-bis(diphosphate). Guanosine 3'-diphosphate 5'-triphosphate + H2O <=> Guanosine 3',5'-bis(diphosphate) + Orthophosphate (R03409, EC 3.6.1.11, 3.6.1.40). Catalysed by exopolyphosphatase / guanosine-5'-triphosphate,3'-diphosphate pyrophosphatase: PAGR_g1190, PAGR_g4133.
* Guanosine 3',5'-bis(diphosphate) <=> GDP. Guanosine 3',5'-bis(diphosphate) + H2O <=> GDP + Diphosphate (R00336, EC 3.1.7.2). Catalysed by GTP diphosphokinase / guanosine-3',5'-bis(diphosphate) 3'-diphosphatase: PAGR_g0110.
* GDP <=> GTP. GTP + Pyruvate <=> GDP + Phosphoenolpyruvate (R00430, EC 2.7.1.40). Catalysed by pyruvate kinase: PAGR_g1902, PAGR_g2386.
* GTP <=> 3',5'-Cyclic GMP. GTP <=> 3',5'-Cyclic GMP + Diphosphate (R00434, EC 4.6.1.1). Catalysed by adenylate cyclase, class 1: PAGR_g4115.
* GMP <=> Guanosine. ATP + Guanosine <=> ADP + GMP (R01228, EC 2.7.1.73). Catalysed by inosine kinase: PAGR_g3173.
* Guanine <=> GMP. GMP + Diphosphate <=> Guanine + 5-Phospho-alpha-D-ribose 1-diphosphate (R01229, EC 2.4.2.22, 2.4.2.8). Catalysed by hypoxanthine phosphoribosyltransferase: PAGR_g3438; xanthine phosphoribosyltransferase: PAGR_g3313.
* Xanthine <=> Xanthosine 5'-phosphate. Xanthosine 5'-phosphate + Diphosphate <=> Xanthine + 5-Phospho-alpha-D-ribose 1-diphosphate (R02142, EC 2.4.2.22, 2.4.2.8). Catalysed by hypoxanthine phosphoribosyltransferase: PAGR_g3438; xanthine phosphoribosyltransferase: PAGR_g3313.
* Xanthosine 5'-phosphate <=> Xanthosine. Xanthosine 5'-phosphate + H2O <=> Xanthosine + Orthophosphate (R02719, EC 3.1.3.5). Catalysed by 5'-nucleotidase: PAGR_g3015; 5'/3'-nucleotidase: PAGR_g0990; 5'-nucleotidase / UDP-sugar diphosphatase: PAGR_g3171.
* Xanthosine <=> Xanthine. Xanthosine + Orthophosphate <=> Xanthine + alpha-D-Ribose 1-phosphate (R02297, EC 2.4.2.1). Catalysed by purine-nucleoside phosphorylase: PAGR_g0782; purine/pyrimidine-nucleoside phosphorylase: PAGR_g3258.
* dGTP <=> dGMP. dGTP + H2O <=> dGMP + Diphosphate (R01855, EC 3.6.1.-). Catalysed by XTP/dITP diphosphohydrolase: PAGR_g0860, PAGR_p050.
* dGTP <=> Deoxyguanosine. dGTP + H2O <=> Deoxyguanosine + Triphosphate (R01856, EC 3.1.5.1). Catalysed by dGTPase: PAGR_g3414.
* Deoxyguanosine <=> dGMP. dGMP + H2O <=> Deoxyguanosine + Orthophosphate (R01968, EC 3.1.3.5, 3.1.3.89). Catalysed by 5'-nucleotidase: PAGR_g3015; 5'/3'-nucleotidase: PAGR_g0990; 5'-nucleotidase: PAGR_g1809; 5'-deoxynucleotidase: PAGR_g1389; 5'-nucleotidase / UDP-sugar diphosphatase: PAGR_g3171.
* Deoxyguanosine <=> Guanine. Deoxyguanosine + Orthophosphate <=> Guanine + 2-Deoxy-D-ribose 1-phosphate (R01969, EC 2.4.2.1). Catalysed by purine-nucleoside phosphorylase: PAGR_g0782.
* GTP <=> dGTP. GTP + Formate <=> dGTP + CO2 + H2O (R11633, EC 1.1.98.6). Catalysed by ribonucleoside-triphosphate reductase (formate): PAGR_g3704.
* Dihydrofolate <=> Folate. Dihydrofolate + NAD+ <=> Folate + NADH + H+ (R02235, EC 1.5.1.3). Catalysed by dihydrofolate reductase: PAGR_g3518.
* Folate <=> Tetrahydrofolate. Tetrahydrofolate + 2 NAD+ <=> Folate + 2 NADH + 2 H+ (R00937, EC 1.5.1.3). Catalysed by dihydrofolate reductase: PAGR_g3518.
* Tetrahydrofolate <=> 10-Formyltetrahydrofolate. 10-Formyltetrahydrofolate + H2O <=> Formate + Tetrahydrofolate (R00944, EC 3.5.1.10). Catalysed by formyltetrahydrofolate deformylase: PAGR_g1995.
* Folinic acid <=> 5,10-Methenyltetrahydrofolate. ATP + Folinic acid + H+ <=> ADP + Orthophosphate + 5,10-Methenyltetrahydrofolate (R02301, EC 6.3.3.2). Catalysed by 5-formyltetrahydrofolate cyclo-ligase: PAGR_g0887.
* Tetrahydrofolate <=> 10-Formyltetrahydrofolate. L-Methionyl-tRNA + 10-Formyltetrahydrofolate <=> Tetrahydrofolate + N-Formylmethionyl-tRNA (R03940, EC 2.1.2.9). Catalysed by methionyl-tRNA formyltransferase: PAGR_g0443.
* Tetrahydrofolate <=> 5,10-Methenyltetrahydrofolate. 5'-Phosphoribosylglycinamide + 5,10-Methenyltetrahydrofolate + H2O <=> 5'-Phosphoribosyl-N-formylglycinamide + Tetrahydrofolate (R04326, EC 2.1.2.2). Catalysed by phosphoribosylglycinamide formyltransferase 1: PAGR_g1195.
* Folate <=> Tetrahydrofolate. Tetrahydrofolate + 2 NADP+ <=> Folate + 2 NADPH + 2 H+ (R00940, EC 1.5.1.3). Catalysed by dihydrofolate reductase: PAGR_g3518.
* Dihydrofolate <=> Folate. Dihydrofolate + NADP+ <=> Folate + NADPH + H+ (R02236, EC 1.5.1.3). Catalysed by dihydrofolate reductase: PAGR_g3518.
* Thiosulfate <=> Sulfite. Thiosulfate + Cyanide ion <=> Sulfite + Thiocyanate (R01931, EC 2.8.1.1). Catalysed by thiosulfate/3-mercaptopyruvate sulfurtransferase: PAGR_g1161; thiosulfate sulfurtransferase: PAGR_g0339.
* P1,P4-Bis(5'-adenosyl)tetraphosphate <=> ADP. P1,P4-Bis(5'-adenosyl)tetraphosphate + H2O <=> 2 ADP (R00125, EC 3.6.1.41). Catalysed by bis(5'-nucleosyl)-tetraphosphatase (symmetrical): PAGR_g3517.
* AMP <=> Adenine. AMP + H2O <=> Adenine + D-Ribose 5-phosphate (R00182, EC 3.2.2.4). Catalysed by AMP nucleosidase: PAGR_g1653; pyrimidine/purine-5'-nucleotide nucleosidase: PAGR_g0942.
* Adenosine <=> Adenine. Adenosine + Orthophosphate <=> Adenine + alpha-D-Ribose 1-phosphate (R01561, EC 2.4.2.1). Catalysed by purine-nucleoside phosphorylase: PAGR_g0782; purine-nucleoside/S-methyl-5'-thioadenosine phosphorylase / adenosine deaminase: PAGR_g0586, PAGR_g1024; purine/pyrimidine-nucleoside phosphorylase: PAGR_g3258.
* AMP <=> Adenine. AMP + Diphosphate <=> Adenine + 5-Phospho-alpha-D-ribose 1-diphosphate (R00190, EC 2.4.2.7). Catalysed by adenine phosphoribosyltransferase: PAGR_g3179.
* ATP <=> AMP. ATP + H2O <=> AMP + Diphosphate (R00087, EC 3.6.1.9). Catalysed by nucleoside triphosphate diphosphatase: PAGR_g0958.
* ATP <=> 3',5'-Cyclic AMP. ATP <=> 3',5'-Cyclic AMP + Diphosphate (R00089, EC 4.6.1.1). Catalysed by adenylate cyclase, class 1: PAGR_g4115.
* 3',5'-Cyclic AMP <=> AMP. 3',5'-Cyclic AMP + H2O <=> AMP (R00191, EC 3.1.4.53). Catalysed by 3',5'-cyclic-AMP phosphodiesterase: PAGR_g0708, PAGR_g1207.
* dATP <=> dADP. dATP + Pyruvate <=> dADP + Phosphoenolpyruvate (R01138, EC 2.7.1.40). Catalysed by pyruvate kinase: PAGR_g1902, PAGR_g2386.
* dADP <=> dAMP. ATP + dAMP <=> ADP + dADP (R01547, EC 2.7.4.3). Catalysed by adenylate kinase: PAGR_g3174.
* dAMP <=> Deoxyadenosine. dAMP + H2O <=> Deoxyadenosine + Orthophosphate (R02088, EC 3.1.3.5, 3.1.3.89). Catalysed by 5'-nucleotidase: PAGR_g3015; 5'/3'-nucleotidase: PAGR_g0990; 5'-nucleotidase: PAGR_g1809; 5'-deoxynucleotidase: PAGR_g1389; 5'-nucleotidase / UDP-sugar diphosphatase: PAGR_g3171.
* Deoxyadenosine <=> Deoxyinosine. Deoxyadenosine + H2O <=> Deoxyinosine + Ammonia (R02556, EC 3.5.4.4). Catalysed by adenosine deaminase: PAGR_g2280.
* Deoxyadenosine <=> Adenine. Deoxyadenosine + Orthophosphate <=> Adenine + 2-Deoxy-D-ribose 1-phosphate (R02557, EC 2.4.2.1). Catalysed by purine-nucleoside phosphorylase: PAGR_g0782.
* ATP <=> dATP. ATP + Formate <=> dATP + CO2 + H2O (R11634, EC 1.1.98.6). Catalysed by ribonucleoside-triphosphate reductase (formate): PAGR_g3704.
* Methanesulfonic acid <=> Sulfite. Methanesulfonic acid + Reduced FMN + Oxygen <=> FMN + Sulfite + H2O + Formaldehyde (R10206, EC 1.14.14.34, 1.14.14.5). Catalysed by FMN reductase: PAGR_g2769; alkanesulfonate monooxygenase: PAGR_g1794, PAGR_g2771.
* L-Methionine <=> Methanethiol. L-Methionine + H2O <=> Methanethiol + Ammonia + 2-Oxobutanoate (R00654, EC 4.4.1.11). Catalysed by methionine-gamma-lyase: PAGR_g3439.
* L-Methionine <=> L-Methionine S-oxide. L-Methionine + Thioredoxin disulfide + H2O <=> L-Methionine S-oxide + Thioredoxin (R02025, EC 1.8.4.14). Catalysed by L-methionine (R)-S-oxide reductase: PAGR_g1936.
* Cob(I)yrinate a,c diamide <=> Adenosyl cobyrinate a,c diamide. Cob(I)yrinate a,c diamide + ATP <=> Adenosyl cobyrinate a,c diamide + Triphosphate (R05220, EC 2.5.1.17). Catalysed by cob(I)alamin adenosyltransferase: PAGR_g2035.
* 1-(5'-Phosphoribosyl)-5-amino-4-imidazolecarboxamide <=> 5-Amino-4-imidazolecarboxyamide. 1-(5'-Phosphoribosyl)-5-amino-4-imidazolecarboxamide + Diphosphate <=> 5-Amino-4-imidazolecarboxyamide + 5-Phospho-alpha-D-ribose 1-diphosphate (R04378, EC 2.4.2.7). Catalysed by adenine phosphoribosyltransferase: PAGR_g3179.
* IMP <=> Inosine. ATP + Inosine <=> ADP + IMP (R01131, EC 2.7.1.73). Catalysed by inosine kinase: PAGR_g3173.
* Hypoxanthine <=> Deoxyinosine. Deoxyinosine + Orthophosphate <=> Hypoxanthine + 2-Deoxy-D-ribose 1-phosphate (R02748, EC 2.4.2.1). Catalysed by purine-nucleoside phosphorylase: PAGR_g0782.
* IMP <=> Hypoxanthine. IMP + Diphosphate <=> Hypoxanthine + 5-Phospho-alpha-D-ribose 1-diphosphate (R01132, EC 2.4.2.8). Catalysed by hypoxanthine phosphoribosyltransferase: PAGR_g3438.
* IMP <=> GMP. IMP + Ammonia + NADP+ <=> GMP + NADPH + H+ (R01134, EC 1.7.1.7). Catalysed by GMP reductase: PAGR_g3466.
* Dimethylallyl diphosphate <=> tRNA containing 6-isopentenyladenosine. Dimethylallyl diphosphate + tRNA adenine <=> Diphosphate + tRNA containing 6-isopentenyladenosine (R01122, EC 2.5.1.75). Catalysed by tRNA dimethylallyltransferase: PAGR_g0495.
* 3-Methyl-2-oxobutanoic acid <=> L-Valine. L-Valine + Pyruvate <=> 3-Methyl-2-oxobutanoic acid + L-Alanine (R01215, EC 2.6.1.66). Catalysed by valine--pyruvate aminotransferase: PAGR_g0012; alanine-synthesizing transaminase: PAGR_g1390.
